One subsystem of AGORA2 Bacillus cereus BAG4O 1, a genome-scale metabolic model of Bacillus cereus BAG4O 1, version 2.01: 16 reactions and 27 genes.

1. 1-pyrroline-5-carboxylate dehydrogenase, EC 1.5.1.12
   1-Pyrroline-5-carboxylate + 2 H2O + NAD+ -> L-glutamate + H+ + NADH  (cytosol)
   Genes: IE7_RS01175
   MetaNetX MNXR69619

2. ATP:L-glutamate 1-phosphotransferase
   ATP + L-glutamate + H+ <-> ADP + L-Glutamyl 1-phosphate  (cytosol)
   Genes: IE7_RS25035 or WP_001036350.1

3. Glutamine Synthetase, EC 6.3.1.2
   ATP + L-glutamate + Ammonium -> ADP + L-glutamine + H+ + phosphate  (cytosol)
   Genes: 1053185.3.3603_18.peg
   Rhea 16172; KEGG R00253; MetaNetX MNXR100024

4. L-Glutamine:D-glutamyl-peptide 5-glutamyltransferase
   D-Glutamyl-peptide + L-glutamine <-> 5-L-Glutamyl-D-glutamyl-peptide + Ammonium  (cytosol)
   Genes: WP_000635342.1 or IE7_RS19310

5. glutaminase, EC 1.4.1.13, 1.4.7.1, 3.5.1.2, 3.5.1.38, 4.3.3.6, 6.3.4.2, 6.3.5.2, 6.3.5.4, 6.3.5.5
   L-glutamine + H2O -> L-glutamate + Ammonium  (cytosol)
   Genes: 1053185.3.2993.peg or 1053185.3.344.peg
   Rhea 15892; KEGG R00256; MetaNetX MNXR100030

6. Glutamate Decarboxylase, EC 4.1.1.15
   L-glutamate + H+ -> 4-Aminobutanoate + CO2  (cytosol)
   Genes: WP_000084897.1 or WP_001075293.1 or IE7_RS19305
   Rhea 17788; KEGG R00261; MetaNetX MNXR95942

7. 4-aminobutyrate transaminase, EC 2.6.1.19
   4-Aminobutanoate + 2-Oxoglutarate -> L-glutamate + Succinic semialdehyde  (cytosol)
   Genes: IE7_RS01255

8. glutamate dehydrogenase (NAD), EC 1.4.1.4
   L-glutamate + H2O + NAD+ -> 2-Oxoglutarate + H+ + NADH + Ammonium  (cytosol)
   Genes: 1053185.3.1335_6.peg
   MetaNetX MNXR82979

9. D-alanine transaminase, EC 2.6.1.21
   2-Oxoglutarate + D-alanine <-> D-Glutamate + Pyruvate  (cytosol)
   Genes: (IE7_RS25525 or IE7_RS10080) or (WP_000312925.1 or WP_000648387.1)
   MetaNetX MNXR629

10. D-Glutamate hydro-lyase (cyclizing)
   D-Glutamate <-> 5-Oxo-D-proline + H2O  (cytosol)
   Genes: IE7_RS21700 or WP_000621698.1

11. D-Glutamate(D-aspartate):oxygen oxidoreductase (deaminating)
   D-Glutamate + H2O + O2 -> 2-Oxoglutarate + Hydrogen peroxide + Ammonium  (cytosol)
   Genes: WP_001215268.1

12. glutamate dehydrogenase (NADP), EC 1.4.1.4
   L-glutamate + H2O + NADP+ <-> 2-Oxoglutarate + H+ + NADPH + Ammonium  (cytosol)
   Genes: 1053185.3.1335_2.peg
   MetaNetX MNXR82980

13. L-Glutamate:NADP+ oxidoreductase (transaminating), EC 1.4.1.13
   2 L-glutamate + NADP+ <-> 2-Oxoglutarate + L-glutamine + H+ + NADPH  (cytosol)
   Genes: unknown gene and (IE7_RS13640 or IE7_RS02040 or IE7_RS13125)
   MetaNetX MNXR31609

14. glutamate synthase (NADH2), EC 1.4.1.13
   2-Oxoglutarate + L-glutamine + H+ + NADH -> 2 L-glutamate + NAD+  (cytosol)
   Genes: 1053185.3.375_1.peg
   MetaNetX MNXR31608

15. glutamate racemase, EC 5.1.1.3
   D-Glutamate <-> L-glutamate  (cytosol)
   Genes: 1053185.3.4387.peg or 1053185.3.697.peg
   MetaNetX MNXR31606

16. 1-pyrroline-5-carboxylate dehydrogenase, EC 1.5.1.12
   L-Glutamate 5-semialdehyde + H2O + NAD+ -> L-glutamate + 2 H+ + NADH  (cytosol)
   Genes: IE7_RS01175
   MetaNetX MNXR32297

Genes: IE7_RS01255, IE7_RS25525, IE7_RS10080, WP_000312925.1, WP_000648387.1, IE7_RS25035, WP_001036350.1, 1053185.3.3603_18.peg, WP_000084897.1, WP_001075293.1, IE7_RS19305, 1053185.3.1335_6.peg, 1053185.3.1335_2.peg, WP_000635342.1, IE7_RS19310, IE7_RS21700, WP_000621698.1, 1053185.3.2993.peg, 1053185.3.344.peg, WP_001215268.1, IE7_RS13640, IE7_RS02040, IE7_RS13125, 1053185.3.4387.peg, 1053185.3.697.peg, 1053185.3.375_1.peg, IE7_RS01175

Subsystem: Glutamate metabolism